28091.9 (emmamglass/PATHGENN): One carbon pool by folate
Organism: Neisseria weaveri
15 reactions and 14 genes.
The model file names no subsystems; reactions are grouped by the subsystem or pathway that their identifiers have in BiGG, VMH, KEGG or MetaCyc, so a group may be only a fragment of its pathway.
The model names genes by KEGG entries, such as nwe:SAMEA3174300_1549. These are probably homologs, not this organism's own genes.

reaction | equation | compartment | EC | gene rule | PMID
5-Formyltetrahydrofolate Cyclo-Ligase | 5-Formyltetrahydrofolate + ATP → 5-10-Methenyltetrahydrofolate + ADP + Phosphate | cytosol | 6.3.3.2 | nwe:SAMEA3174300_1549 | -
N2-Formyl-N1-(5-phospho-D-ribosyl)glycinamide formyltransferase | 2 H+ + Tetrahydrofolate + N-Formyl-GAR ⇌ H2O + 5-10-Methenyltetrahydrofolate + GAR | cytosol | 2.1.2.2 | nwe:SAMEA3174300_1058 | -
Methenyltetrahydrofolate Cyclohydrolase | H+ + 10-Formyltetrahydrofolate ⇌ H2O + 5-10-Methenyltetrahydrofolate | cytosol | 3.5.4.9 | nwe:SAMEA3174300_2021 | -
Methylenetetrahydrofolate Dehydrogenase (Nadp+) | NADPH + 5-10-Methenyltetrahydrofolate ⇌ NADP + 5-10-Methylenetetrahydrofolate | cytosol | 1.5.1.5 | nwe:SAMEA3174300_2021 | -
5-Methyltetrahydrofolate:Nad+ Oxidoreductase | NADH + H+ + 5-10-Methylenetetrahydrofolate ⇌ 5-Methyltetrahydrofolate + NAD | cytosol | 1.5.1.20 | nwe:SAMEA3174300_0013 | -
5,10-methylenetetrahydrofolate reductase (FADH)-(NADP) | NADPH + H+ + 5-10-Methylenetetrahydrofolate ⇌ NADP + 5-Methyltetrahydrofolate | cytosol | 1.5.1.20 | nwe:SAMEA3174300_0013 | -
RXN-6321 | H+ + 5-Formyltetrahydrofolate → H2O + 5-10-Methenyltetrahydrofolate | cytosol | 2.1.2.10 | nzo:SAMEA4504057_0861 or age:AA314_08926 | -
10-Formyltetrahydrofolate:L-methionyl-tRNA N-formyltransferase | 10-Formyltetrahydrofolate + L-Methionyl-tRNA ⇌ N-Formylmethionyl-tRNA + H+ + Tetrahydrofolate | cytosol | 2.1.2.9 | nwe:SAMEA3174300_1897 or srb:P148_SR1C001G0826 or eat:EAT1b_2867 or nwe:SAMEA3174300_0083 | -
Formate--Tetrahydrofolate Ligase | ATP + Formate + Tetrahydrofolate ⇌ ADP + Phosphate + 10-Formyltetrahydrofolate | cytosol | 6.3.4.3 | asac:ATHSA_0965 or nwe:SAMEA3174300_1717 | -
5,6,7,8-Tetrahydrofolate:Nadp+ Oxidoreductase | Folate + 2 NADPH + 2 H+ ⇌ 2 NADP + Tetrahydrofolate | cytosol | 1.5.1.3 | nwe:SAMEA3174300_0267 or this:HZT40_08735 | -
5,6,7,8-tetrahydrofolate:NADP+ oxidoreductase | NADP + Tetrahydrofolate ⇌ NADPH + H+ + Dihydrofolate | cytosol | 1.5.1.3 | nwe:SAMEA3174300_0267 or this:HZT40_08735 | -
Dihydrofolate:NAD+ oxidoreductase | NAD + Dihydrofolate ⇌ NADH + H+ + Folate | cytosol | 1.5.1.3 | nwe:SAMEA3174300_0267 or this:HZT40_08735 | -
5,6,7,8-Tetrahydrofolate:NAD+ oxidoreductase | 2 NAD + Tetrahydrofolate ⇌ 2 NADH + 2 H+ + Folate | cytosol | 1.5.1.3 | nwe:SAMEA3174300_0267 or this:HZT40_08735 | -
Dihydrofolate:NADP+ oxidoreductase | NADP + Dihydrofolate ⇌ NADPH + H+ + Folate | cytosol | 1.5.1.3 | nwe:SAMEA3174300_0267 or this:HZT40_08735 | -
5,6,7,8-Tetrahydrofolate:NAD+ oxidoreductase | NADH + H+ + Dihydrofolate ⇌ NAD + Tetrahydrofolate | cytosol | 1.5.1.3 | nwe:SAMEA3174300_0267 or this:HZT40_08735 | -

Genes: nwe:SAMEA3174300_0013, nwe:SAMEA3174300_1897, srb:P148_SR1C001G0826, eat:EAT1b_2867, nwe:SAMEA3174300_0083, nwe:SAMEA3174300_1549, nzo:SAMEA4504057_0861, age:AA314_08926, asac:ATHSA_0965, nwe:SAMEA3174300_1717, nwe:SAMEA3174300_1058, nwe:SAMEA3174300_0267, this:HZT40_08735, nwe:SAMEA3174300_2021